Serine/threonine-protein kinase D2 (gene PRKD2, UniProt Q9BZL6, HMDBP07286, locus 19q13.3); also called nPKC-D2 (part 1 of 2)

Organism: Homo sapiens
EC: 2.7.11.13
Location: Cytoplasm; Membrane
General function: Involved in intracellular signaling pathway
Specific function: Converts transient diacylglycerol (DAG) signals into prolonged physiological effects, downstream of PKC. Involved in resistance to oxidative stress
Domains: PH (PF00169), C1_1 (PF00130), Pkinase (PF00069)

Associated metabolites
DG(14:0/14:0/0:0); DG(14:0/14:1(9Z)/0:0); DG(14:0/15:0/0:0); DG(14:0/16:0/0:0); DG(14:0/16:1(9Z)/0:0); DG(14:0/18:0/0:0); DG(14:0/18:1(11Z)/0:0); DG(14:0/18:1(9Z)/0:0); DG(14:0/18:2(9Z,12Z)/0:0); DG(14:0/18:3(6Z,9Z,12Z)/0:0); DG(14:0/18:3(9Z,12Z,15Z)/0:0); DG(14:0/18:4(6Z,9Z,12Z,15Z)/0:0); DG(14:0/20:0/0:0); DG(14:0/20:1(11Z)/0:0); DG(14:0/20:2(11Z,14Z)/0:0); DG(14:0/20:3(5Z,8Z,11Z)/0:0); DG(14:0/20:3(8Z,11Z,14Z)/0:0); DG(14:0/20:4(5Z,8Z,11Z,14Z)/0:0); DG(14:0/20:4(8Z,11Z,14Z,17Z)/0:0); DG(14:0/20:5(5Z,8Z,11Z,14Z,17Z)/0:0); DG(14:0/22:0/0:0); DG(14:0/22:1(13Z)/0:0); DG(14:0/22:2(13Z,16Z)/0:0); DG(14:0/22:4(7Z,10Z,13Z,16Z)/0:0); DG(14:0/22:5(4Z,7Z,10Z,13Z,16Z)/0:0); DG(14:0/22:5(7Z,10Z,13Z,16Z,19Z)/0:0); DG(14:0/22:6(4Z,7Z,10Z,13Z,16Z,19Z)/0:0); DG(14:0/24:0/0:0); DG(14:0/24:1(15Z)/0:0); DG(14:1(9Z)/14:0/0:0); DG(14:1(9Z)/14:1(9Z)/0:0); DG(14:1(9Z)/15:0/0:0); DG(14:1(9Z)/16:0/0:0); DG(14:1(9Z)/16:1(9Z)/0:0); DG(14:1(9Z)/18:0/0:0); DG(14:1(9Z)/18:1(11Z)/0:0); DG(14:1(9Z)/18:1(9Z)/0:0); DG(14:1(9Z)/18:2(9Z,12Z)/0:0); DG(14:1(9Z)/18:3(6Z,9Z,12Z)/0:0); DG(14:1(9Z)/18:3(9Z,12Z,15Z)/0:0); DG(14:1(9Z)/18:4(6Z,9Z,12Z,15Z)/0:0); DG(14:1(9Z)/20:0/0:0); DG(14:1(9Z)/20:1(11Z)/0:0); DG(14:1(9Z)/20:2(11Z,14Z)/0:0); DG(14:1(9Z)/20:3(5Z,8Z,11Z)/0:0); DG(14:1(9Z)/20:3(8Z,11Z,14Z)/0:0); DG(14:1(9Z)/20:4(5Z,8Z,11Z,14Z)/0:0); DG(14:1(9Z)/20:4(8Z,11Z,14Z,17Z)/0:0); DG(14:1(9Z)/20:5(5Z,8Z,11Z,14Z,17Z)/0:0); DG(14:1(9Z)/22:0/0:0); DG(14:1(9Z)/22:1(13Z)/0:0); DG(14:1(9Z)/22:2(13Z,16Z)/0:0); DG(14:1(9Z)/22:4(7Z,10Z,13Z,16Z)/0:0); DG(14:1(9Z)/22:5(4Z,7Z,10Z,13Z,16Z)/0:0); DG(14:1(9Z)/22:5(7Z,10Z,13Z,16Z,19Z)/0:0); DG(14:1(9Z)/22:6(4Z,7Z,10Z,13Z,16Z,19Z)/0:0); DG(14:1(9Z)/24:0/0:0); DG(14:1(9Z)/24:1(15Z)/0:0); DG(15:0/14:0/0:0); DG(15:0/14:1(9Z)/0:0); DG(15:0/15:0/0:0); DG(15:0/16:0/0:0); DG(15:0/16:1(9Z)/0:0); DG(15:0/18:0/0:0); DG(15:0/18:1(11Z)/0:0); DG(15:0/18:1(9Z)/0:0); DG(15:0/18:2(9Z,12Z)/0:0); DG(15:0/18:3(6Z,9Z,12Z)/0:0); DG(15:0/18:3(9Z,12Z,15Z)/0:0); DG(15:0/18:4(6Z,9Z,12Z,15Z)/0:0); DG(15:0/20:0/0:0); DG(15:0/20:1(11Z)/0:0); DG(15:0/20:2(11Z,14Z)/0:0); DG(15:0/20:3(5Z,8Z,11Z)/0:0); DG(15:0/20:3(8Z,11Z,14Z)/0:0); DG(15:0/20:4(5Z,8Z,11Z,14Z)/0:0); DG(15:0/20:4(8Z,11Z,14Z,17Z)/0:0); DG(15:0/20:5(5Z,8Z,11Z,14Z,17Z)/0:0); DG(15:0/22:0/0:0); DG(15:0/22:1(13Z)/0:0); DG(15:0/22:2(13Z,16Z)/0:0); DG(15:0/22:4(7Z,10Z,13Z,16Z)/0:0); DG(15:0/22:5(4Z,7Z,10Z,13Z,16Z)/0:0); DG(15:0/22:5(7Z,10Z,13Z,16Z,19Z)/0:0); DG(15:0/22:6(4Z,7Z,10Z,13Z,16Z,19Z)/0:0); DG(15:0/24:0/0:0); DG(15:0/24:1(15Z)/0:0); DG(16:0/14:0/0:0); DG(16:0/14:1(9Z)/0:0); DG(16:0/15:0/0:0); DG(16:0/16:0/0:0); DG(16:0/16:1(9Z)/0:0); DG(16:0/18:0/0:0); DG(16:0/18:1(11Z)/0:0); DG(16:0/18:1(9Z)/0:0); DG(16:0/18:2(9Z,12Z)/0:0); DG(16:0/18:3(6Z,9Z,12Z)/0:0); DG(16:0/18:3(9Z,12Z,15Z)/0:0); DG(16:0/18:4(6Z,9Z,12Z,15Z)/0:0); DG(16:0/20:0/0:0); DG(16:0/20:1(11Z)/0:0); DG(16:0/20:2(11Z,14Z)/0:0); DG(16:0/20:3(5Z,8Z,11Z)/0:0); DG(16:0/20:3(8Z,11Z,14Z)/0:0); DG(16:0/20:4(5Z,8Z,11Z,14Z)/0:0); DG(16:0/20:4(8Z,11Z,14Z,17Z)/0:0); DG(16:0/20:5(5Z,8Z,11Z,14Z,17Z)/0:0); DG(16:0/22:0/0:0); DG(16:0/22:1(13Z)/0:0); DG(16:0/22:2(13Z,16Z)/0:0); DG(16:0/22:4(7Z,10Z,13Z,16Z)/0:0); DG(16:0/22:5(4Z,7Z,10Z,13Z,16Z)/0:0); DG(16:0/22:5(7Z,10Z,13Z,16Z,19Z)/0:0); DG(16:0/22:6(4Z,7Z,10Z,13Z,16Z,19Z)/0:0); DG(16:0/24:0/0:0); DG(16:0/24:1(15Z)/0:0); DG(16:1(9Z)/14:0/0:0); DG(16:1(9Z)/14:1(9Z)/0:0); DG(16:1(9Z)/15:0/0:0); DG(16:1(9Z)/16:0/0:0); DG(16:1(9Z)/16:1(9Z)/0:0); DG(16:1(9Z)/18:0/0:0); DG(16:1(9Z)/18:1(11Z)/0:0); DG(16:1(9Z)/18:1(9Z)/0:0); DG(16:1(9Z)/18:2(9Z,12Z)/0:0); DG(16:1(9Z)/18:3(6Z,9Z,12Z)/0:0); DG(16:1(9Z)/18:3(9Z,12Z,15Z)/0:0); DG(16:1(9Z)/18:4(6Z,9Z,12Z,15Z)/0:0); DG(16:1(9Z)/20:0/0:0); DG(16:1(9Z)/20:1(11Z)/0:0); DG(16:1(9Z)/20:2(11Z,14Z)/0:0); DG(16:1(9Z)/20:3(5Z,8Z,11Z)/0:0); DG(16:1(9Z)/20:3(8Z,11Z,14Z)/0:0); DG(16:1(9Z)/20:4(5Z,8Z,11Z,14Z)/0:0); DG(16:1(9Z)/20:4(8Z,11Z,14Z,17Z)/0:0); DG(16:1(9Z)/20:5(5Z,8Z,11Z,14Z,17Z)/0:0); DG(16:1(9Z)/22:0/0:0); DG(16:1(9Z)/22:1(13Z)/0:0); DG(16:1(9Z)/22:2(13Z,16Z)/0:0); DG(16:1(9Z)/22:4(7Z,10Z,13Z,16Z)/0:0); DG(16:1(9Z)/22:5(4Z,7Z,10Z,13Z,16Z)/0:0); DG(16:1(9Z)/22:5(7Z,10Z,13Z,16Z,19Z)/0:0); DG(16:1(9Z)/22:6(4Z,7Z,10Z,13Z,16Z,19Z)/0:0); DG(16:1(9Z)/24:0/0:0); DG(16:1(9Z)/24:1(15Z)/0:0); DG(18:0/14:0/0:0); DG(18:0/14:1(9Z)/0:0); DG(18:0/15:0/0:0); DG(18:0/16:0/0:0); DG(18:0/16:1(9Z)/0:0); DG(18:0/18:0/0:0); DG(18:0/18:1(11Z)/0:0); DG(18:0/18:1(9Z)/0:0); DG(18:0/18:2(9Z,12Z)/0:0); DG(18:0/18:3(6Z,9Z,12Z)/0:0); DG(18:0/18:3(9Z,12Z,15Z)/0:0); DG(18:0/18:4(6Z,9Z,12Z,15Z)/0:0); DG(18:0/20:0/0:0); DG(18:0/20:1(11Z)/0:0); DG(18:0/20:2(11Z,14Z)/0:0); DG(18:0/20:3(5Z,8Z,11Z)/0:0); DG(18:0/20:3(8Z,11Z,14Z)/0:0); DG(18:0/20:4(5Z,8Z,11Z,14Z)/0:0); DG(18:0/20:4(8Z,11Z,14Z,17Z)/0:0); DG(18:0/20:5(5Z,8Z,11Z,14Z,17Z)/0:0); DG(18:0/22:0/0:0); DG(18:0/22:1(13Z)/0:0); DG(18:0/22:2(13Z,16Z)/0:0); DG(18:0/22:4(7Z,10Z,13Z,16Z)/0:0); DG(18:0/22:5(4Z,7Z,10Z,13Z,16Z)/0:0); DG(18:0/22:5(7Z,10Z,13Z,16Z,19Z)/0:0); DG(18:0/22:6(4Z,7Z,10Z,13Z,16Z,19Z)/0:0); DG(18:0/24:0/0:0); DG(18:0/24:1(15Z)/0:0); DG(18:1(11Z)/14:0/0:0); DG(18:1(11Z)/14:1(9Z)/0:0); DG(18:1(11Z)/15:0/0:0); DG(18:1(11Z)/16:0/0:0); DG(18:1(11Z)/16:1(9Z)/0:0); DG(18:1(11Z)/18:0/0:0); DG(18:1(11Z)/18:1(11Z)/0:0); DG(18:1(11Z)/18:1(9Z)/0:0); DG(18:1(11Z)/18:2(9Z,12Z)/0:0); DG(18:1(11Z)/18:3(6Z,9Z,12Z)/0:0); DG(18:1(11Z)/18:3(9Z,12Z,15Z)/0:0); DG(18:1(11Z)/18:4(6Z,9Z,12Z,15Z)/0:0); DG(18:1(11Z)/20:0/0:0); DG(18:1(11Z)/20:1(11Z)/0:0); DG(18:1(11Z)/20:2(11Z,14Z)/0:0); DG(18:1(11Z)/20:3(5Z,8Z,11Z)/0:0); DG(18:1(11Z)/20:3(8Z,11Z,14Z)/0:0); DG(18:1(11Z)/20:4(5Z,8Z,11Z,14Z)/0:0); DG(18:1(11Z)/20:4(8Z,11Z,14Z,17Z)/0:0); DG(18:1(11Z)/20:5(5Z,8Z,11Z,14Z,17Z)/0:0); DG(18:1(11Z)/22:0/0:0); DG(18:1(11Z)/22:1(13Z)/0:0); DG(18:1(11Z)/22:2(13Z,16Z)/0:0); DG(18:1(11Z)/22:4(7Z,10Z,13Z,16Z)/0:0); DG(18:1(11Z)/22:5(4Z,7Z,10Z,13Z,16Z)/0:0); DG(18:1(11Z)/22:5(7Z,10Z,13Z,16Z,19Z)/0:0); DG(18:1(11Z)/22:6(4Z,7Z,10Z,13Z,16Z,19Z)/0:0); DG(18:1(11Z)/24:0/0:0); DG(18:1(11Z)/24:1(15Z)/0:0); DG(18:1(9Z)/14:0/0:0); DG(18:1(9Z)/14:1(9Z)/0:0); DG(18:1(9Z)/15:0/0:0); DG(18:1(9Z)/16:0/0:0); DG(18:1(9Z)/16:1(9Z)/0:0); DG(18:1(9Z)/18:0/0:0); DG(18:1(9Z)/18:1(11Z)/0:0); DG(18:1(9Z)/18:1(9Z)/0:0); DG(18:1(9Z)/18:2(9Z,12Z)/0:0); DG(18:1(9Z)/18:3(6Z,9Z,12Z)/0:0); DG(18:1(9Z)/18:3(9Z,12Z,15Z)/0:0); DG(18:1(9Z)/18:4(6Z,9Z,12Z,15Z)/0:0); DG(18:1(9Z)/20:0/0:0); DG(18:1(9Z)/20:1(11Z)/0:0); DG(18:1(9Z)/20:2(11Z,14Z)/0:0); DG(18:1(9Z)/20:3(5Z,8Z,11Z)/0:0); DG(18:1(9Z)/20:3(8Z,11Z,14Z)/0:0); DG(18:1(9Z)/20:4(5Z,8Z,11Z,14Z)/0:0); DG(18:1(9Z)/20:4(8Z,11Z,14Z,17Z)/0:0); DG(18:1(9Z)/20:5(5Z,8Z,11Z,14Z,17Z)/0:0); DG(18:1(9Z)/22:0/0:0); DG(18:1(9Z)/22:1(13Z)/0:0); DG(18:1(9Z)/22:2(13Z,16Z)/0:0); DG(18:1(9Z)/22:4(7Z,10Z,13Z,16Z)/0:0); DG(18:1(9Z)/22:5(4Z,7Z,10Z,13Z,16Z)/0:0); DG(18:1(9Z)/22:5(7Z,10Z,13Z,16Z,19Z)/0:0); DG(18:1(9Z)/22:6(4Z,7Z,10Z,13Z,16Z,19Z)/0:0); DG(18:1(9Z)/24:0/0:0); DG(18:1(9Z)/24:1(15Z)/0:0); DG(18:2(9Z,12Z)/14:0/0:0); DG(18:2(9Z,12Z)/14:1(9Z)/0:0); DG(18:2(9Z,12Z)/15:0/0:0); DG(18:2(9Z,12Z)/16:0/0:0); DG(18:2(9Z,12Z)/16:1(9Z)/0:0); DG(18:2(9Z,12Z)/18:0/0:0); DG(18:2(9Z,12Z)/18:1(11Z)/0:0); DG(18:2(9Z,12Z)/18:1(9Z)/0:0); DG(18:2(9Z,12Z)/18:2(9Z,12Z)/0:0); DG(18:2(9Z,12Z)/18:3(6Z,9Z,12Z)/0:0); DG(18:2(9Z,12Z)/18:3(9Z,12Z,15Z)/0:0); DG(18:2(9Z,12Z)/18:4(6Z,9Z,12Z,15Z)/0:0); DG(18:2(9Z,12Z)/20:0/0:0); DG(18:2(9Z,12Z)/20:1(11Z)/0:0); DG(18:2(9Z,12Z)/20:2(11Z,14Z)/0:0); DG(18:2(9Z,12Z)/20:3(5Z,8Z,11Z)/0:0); DG(18:2(9Z,12Z)/20:3(8Z,11Z,14Z)/0:0); DG(18:2(9Z,12Z)/20:4(5Z,8Z,11Z,14Z)/0:0); DG(18:2(9Z,12Z)/20:4(8Z,11Z,14Z,17Z)/0:0); DG(18:2(9Z,12Z)/20:5(5Z,8Z,11Z,14Z,17Z)/0:0); DG(18:2(9Z,12Z)/22:0/0:0); DG(18:2(9Z,12Z)/22:1(13Z)/0:0); DG(18:2(9Z,12Z)/22:2(13Z,16Z)/0:0); DG(18:2(9Z,12Z)/22:4(7Z,10Z,13Z,16Z)/0:0); DG(18:2(9Z,12Z)/22:5(4Z,7Z,10Z,13Z,16Z)/0:0); DG(18:2(9Z,12Z)/22:5(7Z,10Z,13Z,16Z,19Z)/0:0); DG(18:2(9Z,12Z)/22:6(4Z,7Z,10Z,13Z,16Z,19Z)/0:0); DG(18:2(9Z,12Z)/24:0/0:0); DG(18:2(9Z,12Z)/24:1(15Z)/0:0); DG(18:3(6Z,9Z,12Z)/14:0/0:0); DG(18:3(6Z,9Z,12Z)/14:1(9Z)/0:0); DG(18:3(6Z,9Z,12Z)/15:0/0:0); DG(18:3(6Z,9Z,12Z)/16:0/0:0); DG(18:3(6Z,9Z,12Z)/16:1(9Z)/0:0); DG(18:3(6Z,9Z,12Z)/18:0/0:0); DG(18:3(6Z,9Z,12Z)/18:1(11Z)/0:0); DG(18:3(6Z,9Z,12Z)/18:1(9Z)/0:0); DG(18:3(6Z,9Z,12Z)/18:2(9Z,12Z)/0:0); DG(18:3(6Z,9Z,12Z)/18:3(6Z,9Z,12Z)/0:0); DG(18:3(6Z,9Z,12Z)/18:3(9Z,12Z,15Z)/0:0); DG(18:3(6Z,9Z,12Z)/18:4(6Z,9Z,12Z,15Z)/0:0); DG(18:3(6Z,9Z,12Z)/20:0/0:0); DG(18:3(6Z,9Z,12Z)/20:1(11Z)/0:0); DG(18:3(6Z,9Z,12Z)/20:2(11Z,14Z)/0:0); DG(18:3(6Z,9Z,12Z)/20:3(5Z,8Z,11Z)/0:0); DG(18:3(6Z,9Z,12Z)/20:3(8Z,11Z,14Z)/0:0); DG(18:3(6Z,9Z,12Z)/20:4(5Z,8Z,11Z,14Z)/0:0); DG(18:3(6Z,9Z,12Z)/20:4(8Z,11Z,14Z,17Z)/0:0); DG(18:3(6Z,9Z,12Z)/20:5(5Z,8Z,11Z,14Z,17Z)/0:0); DG(18:3(6Z,9Z,12Z)/22:0/0:0); DG(18:3(6Z,9Z,12Z)/22:1(13Z)/0:0); DG(18:3(6Z,9Z,12Z)/22:2(13Z,16Z)/0:0); DG(18:3(6Z,9Z,12Z)/22:4(7Z,10Z,13Z,16Z)/0:0); DG(18:3(6Z,9Z,12Z)/22:5(4Z,7Z,10Z,13Z,16Z)/0:0); DG(18:3(6Z,9Z,12Z)/22:5(7Z,10Z,13Z,16Z,19Z)/0:0); DG(18:3(6Z,9Z,12Z)/22:6(4Z,7Z,10Z,13Z,16Z,19Z)/0:0); DG(18:3(6Z,9Z,12Z)/24:0/0:0); DG(18:3(6Z,9Z,12Z)/24:1(15Z)/0:0); DG(18:3(9Z,12Z,15Z)/14:0/0:0); DG(18:3(9Z,12Z,15Z)/14:1(9Z)/0:0); DG(18:3(9Z,12Z,15Z)/15:0/0:0); DG(18:3(9Z,12Z,15Z)/16:0/0:0); DG(18:3(9Z,12Z,15Z)/16:1(9Z)/0:0); DG(18:3(9Z,12Z,15Z)/18:0/0:0); DG(18:3(9Z,12Z,15Z)/18:1(11Z)/0:0); DG(18:3(9Z,12Z,15Z)/18:1(9Z)/0:0); DG(18:3(9Z,12Z,15Z)/18:2(9Z,12Z)/0:0); DG(18:3(9Z,12Z,15Z)/18:3(6Z,9Z,12Z)/0:0); DG(18:3(9Z,12Z,15Z)/18:3(9Z,12Z,15Z)/0:0); DG(18:3(9Z,12Z,15Z)/18:4(6Z,9Z,12Z,15Z)/0:0); DG(18:3(9Z,12Z,15Z)/20:0/0:0); DG(18:3(9Z,12Z,15Z)/20:1(11Z)/0:0); DG(18:3(9Z,12Z,15Z)/20:2(11Z,14Z)/0:0); DG(18:3(9Z,12Z,15Z)/20:3(5Z,8Z,11Z)/0:0); DG(18:3(9Z,12Z,15Z)/20:3(8Z,11Z,14Z)/0:0); DG(18:3(9Z,12Z,15Z)/20:4(5Z,8Z,11Z,14Z)/0:0); DG(18:3(9Z,12Z,15Z)/20:4(8Z,11Z,14Z,17Z)/0:0); DG(18:3(9Z,12Z,15Z)/20:5(5Z,8Z,11Z,14Z,17Z)/0:0); DG(18:3(9Z,12Z,15Z)/22:0/0:0); DG(18:3(9Z,12Z,15Z)/22:1(13Z)/0:0); DG(18:3(9Z,12Z,15Z)/22:2(13Z,16Z)/0:0); DG(18:3(9Z,12Z,15Z)/22:4(7Z,10Z,13Z,16Z)/0:0); DG(18:3(9Z,12Z,15Z)/22:5(4Z,7Z,10Z,13Z,16Z)/0:0); DG(18:3(9Z,12Z,15Z)/22:5(7Z,10Z,13Z,16Z,19Z)/0:0); DG(18:3(9Z,12Z,15Z)/22:6(4Z,7Z,10Z,13Z,16Z,19Z)/0:0); DG(18:3(9Z,12Z,15Z)/24:0/0:0); DG(18:3(9Z,12Z,15Z)/24:1(15Z)/0:0); DG(18:4(6Z,9Z,12Z,15Z)/14:0/0:0); DG(18:4(6Z,9Z,12Z,15Z)/14:1(9Z)/0:0); DG(18:4(6Z,9Z,12Z,15Z)/15:0/0:0); DG(18:4(6Z,9Z,12Z,15Z)/16:0/0:0); DG(18:4(6Z,9Z,12Z,15Z)/16:1(9Z)/0:0); DG(18:4(6Z,9Z,12Z,15Z)/18:0/0:0); DG(18:4(6Z,9Z,12Z,15Z)/18:1(11Z)/0:0); DG(18:4(6Z,9Z,12Z,15Z)/18:1(9Z)/0:0); DG(18:4(6Z,9Z,12Z,15Z)/18:2(9Z,12Z)/0:0); DG(18:4(6Z,9Z,12Z,15Z)/18:3(6Z,9Z,12Z)/0:0); DG(18:4(6Z,9Z,12Z,15Z)/18:3(9Z,12Z,15Z)/0:0); DG(18:4(6Z,9Z,12Z,15Z)/18:4(6Z,9Z,12Z,15Z)/0:0); DG(18:4(6Z,9Z,12Z,15Z)/20:0/0:0); DG(18:4(6Z,9Z,12Z,15Z)/20:1(11Z)/0:0); DG(18:4(6Z,9Z,12Z,15Z)/20:2(11Z,14Z)/0:0); DG(18:4(6Z,9Z,12Z,15Z)/20:3(5Z,8Z,11Z)/0:0); DG(18:4(6Z,9Z,12Z,15Z)/20:3(8Z,11Z,14Z)/0:0); DG(18:4(6Z,9Z,12Z,15Z)/20:4(5Z,8Z,11Z,14Z)/0:0); DG(18:4(6Z,9Z,12Z,15Z)/20:4(8Z,11Z,14Z,17Z)/0:0); DG(18:4(6Z,9Z,12Z,15Z)/20:5(5Z,8Z,11Z,14Z,17Z)/0:0); DG(18:4(6Z,9Z,12Z,15Z)/22:0/0:0); DG(18:4(6Z,9Z,12Z,15Z)/22:1(13Z)/0:0); DG(18:4(6Z,9Z,12Z,15Z)/22:2(13Z,16Z)/0:0); DG(18:4(6Z,9Z,12Z,15Z)/22:4(7Z,10Z,13Z,16Z)/0:0); DG(18:4(6Z,9Z,12Z,15Z)/22:5(4Z,7Z,10Z,13Z,16Z)/0:0); DG(18:4(6Z,9Z,12Z,15Z)/22:5(7Z,10Z,13Z,16Z,19Z)/0:0); DG(18:4(6Z,9Z,12Z,15Z)/22:6(4Z,7Z,10Z,13Z,16Z,19Z)/0:0); DG(18:4(6Z,9Z,12Z,15Z)/24:0/0:0); DG(18:4(6Z,9Z,12Z,15Z)/24:1(15Z)/0:0); DG(20:0/14:0/0:0); DG(20:0/14:1(9Z)/0:0); DG(20:0/15:0/0:0); DG(20:0/16:0/0:0); DG(20:0/16:1(9Z)/0:0); DG(20:0/18:0/0:0); DG(20:0/18:1(11Z)/0:0); DG(20:0/18:1(9Z)/0:0); DG(20:0/18:2(9Z,12Z)/0:0); DG(20:0/18:3(6Z,9Z,12Z)/0:0); DG(20:0/18:3(9Z,12Z,15Z)/0:0); DG(20:0/18:4(6Z,9Z,12Z,15Z)/0:0); DG(20:0/20:0/0:0); DG(20:0/20:1(11Z)/0:0); DG(20:0/20:2(11Z,14Z)/0:0); DG(20:0/20:3(5Z,8Z,11Z)/0:0); DG(20:0/20:3(8Z,11Z,14Z)/0:0); DG(20:0/20:4(5Z,8Z,11Z,14Z)/0:0); DG(20:0/20:4(8Z,11Z,14Z,17Z)/0:0); DG(20:0/20:5(5Z,8Z,11Z,14Z,17Z)/0:0); DG(20:0/22:0/0:0); DG(20:0/22:1(13Z)/0:0); DG(20:0/22:2(13Z,16Z)/0:0); DG(20:0/22:4(7Z,10Z,13Z,16Z)/0:0); DG(20:0/22:5(4Z,7Z,10Z,13Z,16Z)/0:0); DG(20:0/22:5(7Z,10Z,13Z,16Z,19Z)/0:0); DG(20:0/22:6(4Z,7Z,10Z,13Z,16Z,19Z)/0:0); DG(20:0/24:0/0:0); DG(20:0/24:1(15Z)/0:0); DG(20:1(11Z)/14:0/0:0); DG(20:1(11Z)/14:1(9Z)/0:0); DG(20:1(11Z)/15:0/0:0); DG(20:1(11Z)/16:0/0:0); DG(20:1(11Z)/16:1(9Z)/0:0); DG(20:1(11Z)/18:0/0:0); DG(20:1(11Z)/18:1(11Z)/0:0); DG(20:1(11Z)/18:1(9Z)/0:0); DG(20:1(11Z)/18:2(9Z,12Z)/0:0); DG(20:1(11Z)/18:3(6Z,9Z,12Z)/0:0); DG(20:1(11Z)/18:3(9Z,12Z,15Z)/0:0); DG(20:1(11Z)/18:4(6Z,9Z,12Z,15Z)/0:0); DG(20:1(11Z)/20:0/0:0); DG(20:1(11Z)/20:1(11Z)/0:0); DG(20:1(11Z)/20:2(11Z,14Z)/0:0); DG(20:1(11Z)/20:3(5Z,8Z,11Z)/0:0); DG(20:1(11Z)/20:3(8Z,11Z,14Z)/0:0); DG(20:1(11Z)/20:4(5Z,8Z,11Z,14Z)/0:0); DG(20:1(11Z)/20:4(8Z,11Z,14Z,17Z)/0:0); DG(20:1(11Z)/20:5(5Z,8Z,11Z,14Z,17Z)/0:0); DG(20:1(11Z)/22:0/0:0); DG(20:1(11Z)/22:1(13Z)/0:0); DG(20:1(11Z)/22:2(13Z,16Z)/0:0); DG(20:1(11Z)/22:4(7Z,10Z,13Z,16Z)/0:0); DG(20:1(11Z)/22:5(4Z,7Z,10Z,13Z,16Z)/0:0); DG(20:1(11Z)/22:5(7Z,10Z,13Z,16Z,19Z)/0:0); DG(20:1(11Z)/22:6(4Z,7Z,10Z,13Z,16Z,19Z)/0:0); DG(20:1(11Z)/24:0/0:0); DG(20:1(11Z)/24:1(15Z)/0:0); DG(20:2(11Z,14Z)/14:0/0:0); DG(20:2(11Z,14Z)/14:1(9Z)/0:0); DG(20:2(11Z,14Z)/15:0/0:0); DG(20:2(11Z,14Z)/16:0/0:0); DG(20:2(11Z,14Z)/16:1(9Z)/0:0); DG(20:2(11Z,14Z)/18:0/0:0); DG(20:2(11Z,14Z)/18:1(11Z)/0:0); DG(20:2(11Z,14Z)/18:1(9Z)/0:0); DG(20:2(11Z,14Z)/18:2(9Z,12Z)/0:0); DG(20:2(11Z,14Z)/18:3(6Z,9Z,12Z)/0:0); DG(20:2(11Z,14Z)/18:3(9Z,12Z,15Z)/0:0); DG(20:2(11Z,14Z)/18:4(6Z,9Z,12Z,15Z)/0:0); DG(20:2(11Z,14Z)/20:0/0:0); DG(20:2(11Z,14Z)/20:1(11Z)/0:0); DG(20:2(11Z,14Z)/20:2(11Z,14Z)/0:0); DG(20:2(11Z,14Z)/20:3(5Z,8Z,11Z)/0:0); DG(20:2(11Z,14Z)/20:3(8Z,11Z,14Z)/0:0); DG(20:2(11Z,14Z)/20:4(5Z,8Z,11Z,14Z)/0:0); DG(20:2(11Z,14Z)/20:4(8Z,11Z,14Z,17Z)/0:0); DG(20:2(11Z,14Z)/20:5(5Z,8Z,11Z,14Z,17Z)/0:0); DG(20:2(11Z,14Z)/22:0/0:0); DG(20:2(11Z,14Z)/22:1(13Z)/0:0); DG(20:2(11Z,14Z)/22:2(13Z,16Z)/0:0); DG(20:2(11Z,14Z)/22:4(7Z,10Z,13Z,16Z)/0:0); DG(20:2(11Z,14Z)/22:5(4Z,7Z,10Z,13Z,16Z)/0:0); DG(20:2(11Z,14Z)/22:5(7Z,10Z,13Z,16Z,19Z)/0:0); DG(20:2(11Z,14Z)/22:6(4Z,7Z,10Z,13Z,16Z,19Z)/0:0); DG(20:2(11Z,14Z)/24:0/0:0); DG(20:2(11Z,14Z)/24:1(15Z)/0:0); DG(20:3(5Z,8Z,11Z)/14:0/0:0); DG(20:3(5Z,8Z,11Z)/14:1(9Z)/0:0); DG(20:3(5Z,8Z,11Z)/15:0/0:0); DG(20:3(5Z,8Z,11Z)/16:0/0:0); DG(20:3(5Z,8Z,11Z)/16:1(9Z)/0:0); DG(20:3(5Z,8Z,11Z)/18:0/0:0); DG(20:3(5Z,8Z,11Z)/18:1(11Z)/0:0); DG(20:3(5Z,8Z,11Z)/18:1(9Z)/0:0); DG(20:3(5Z,8Z,11Z)/18:2(9Z,12Z)/0:0); DG(20:3(5Z,8Z,11Z)/18:3(6Z,9Z,12Z)/0:0); DG(20:3(5Z,8Z,11Z)/18:3(9Z,12Z,15Z)/0:0); DG(20:3(5Z,8Z,11Z)/18:4(6Z,9Z,12Z,15Z)/0:0); DG(20:3(5Z,8Z,11Z)/20:0/0:0); DG(20:3(5Z,8Z,11Z)/20:1(11Z)/0:0); DG(20:3(5Z,8Z,11Z)/20:2(11Z,14Z)/0:0); DG(20:3(5Z,8Z,11Z)/20:3(5Z,8Z,11Z)/0:0); DG(20:3(5Z,8Z,11Z)/20:3(8Z,11Z,14Z)/0:0); DG(20:3(5Z,8Z,11Z)/20:4(5Z,8Z,11Z,14Z)/0:0); DG(20:3(5Z,8Z,11Z)/20:4(8Z,11Z,14Z,17Z)/0:0); DG(20:3(5Z,8Z,11Z)/20:5(5Z,8Z,11Z,14Z,17Z)/0:0); DG(20:3(5Z,8Z,11Z)/22:0/0:0); DG(20:3(5Z,8Z,11Z)/22:1(13Z)/0:0); DG(20:3(5Z,8Z,11Z)/22:2(13Z,16Z)/0:0); DG(20:3(5Z,8Z,11Z)/22:4(7Z,10Z,13Z,16Z)/0:0); DG(20:3(5Z,8Z,11Z)/22:5(4Z,7Z,10Z,13Z,16Z)/0:0); DG(20:3(5Z,8Z,11Z)/22:5(7Z,10Z,13Z,16Z,19Z)/0:0); DG(20:3(5Z,8Z,11Z)/22:6(4Z,7Z,10Z,13Z,16Z,19Z)/0:0); DG(20:3(5Z,8Z,11Z)/24:0/0:0); DG(20:3(5Z,8Z,11Z)/24:1(15Z)/0:0); DG(20:3(8Z,11Z,14Z)/14:0/0:0); DG(20:3(8Z,11Z,14Z)/14:1(9Z)/0:0); DG(20:3(8Z,11Z,14Z)/15:0/0:0); DG(20:3(8Z,11Z,14Z)/16:0/0:0); DG(20:3(8Z,11Z,14Z)/16:1(9Z)/0:0); DG(20:3(8Z,11Z,14Z)/18:0/0:0); DG(20:3(8Z,11Z,14Z)/18:1(11Z)/0:0); DG(20:3(8Z,11Z,14Z)/18:1(9Z)/0:0); DG(20:3(8Z,11Z,14Z)/18:2(9Z,12Z)/0:0); DG(20:3(8Z,11Z,14Z)/18:3(6Z,9Z,12Z)/0:0); DG(20:3(8Z,11Z,14Z)/18:3(9Z,12Z,15Z)/0:0); DG(20:3(8Z,11Z,14Z)/18:4(6Z,9Z,12Z,15Z)/0:0); DG(20:3(8Z,11Z,14Z)/20:0/0:0); DG(20:3(8Z,11Z,14Z)/20:1(11Z)/0:0); DG(20:3(8Z,11Z,14Z)/20:2(11Z,14Z)/0:0); DG(20:3(8Z,11Z,14Z)/20:3(5Z,8Z,11Z)/0:0); DG(20:3(8Z,11Z,14Z)/20:3(8Z,11Z,14Z)/0:0); DG(20:3(8Z,11Z,14Z)/20:4(5Z,8Z,11Z,14Z)/0:0); DG(20:3(8Z,11Z,14Z)/20:4(8Z,11Z,14Z,17Z)/0:0); DG(20:3(8Z,11Z,14Z)/20:5(5Z,8Z,11Z,14Z,17Z)/0:0); DG(20:3(8Z,11Z,14Z)/22:0/0:0); DG(20:3(8Z,11Z,14Z)/22:1(13Z)/0:0); DG(20:3(8Z,11Z,14Z)/22:2(13Z,16Z)/0:0); DG(20:3(8Z,11Z,14Z)/22:4(7Z,10Z,13Z,16Z)/0:0); DG(20:3(8Z,11Z,14Z)/22:5(4Z,7Z,10Z,13Z,16Z)/0:0); DG(20:3(8Z,11Z,14Z)/22:5(7Z,10Z,13Z,16Z,19Z)/0:0); DG(20:3(8Z,11Z,14Z)/22:6(4Z,7Z,10Z,13Z,16Z,19Z)/0:0); DG(20:3(8Z,11Z,14Z)/24:0/0:0); DG(20:3(8Z,11Z,14Z)/24:1(15Z)/0:0); DG(20:4(5Z,8Z,11Z,14Z)/14:0/0:0); DG(20:4(5Z,8Z,11Z,14Z)/14:1(9Z)/0:0); DG(20:4(5Z,8Z,11Z,14Z)/15:0/0:0); DG(20:4(5Z,8Z,11Z,14Z)/16:0/0:0); DG(20:4(5Z,8Z,11Z,14Z)/16:1(9Z)/0:0); DG(20:4(5Z,8Z,11Z,14Z)/18:0/0:0); DG(20:4(5Z,8Z,11Z,14Z)/18:1(11Z)/0:0); DG(20:4(5Z,8Z,11Z,14Z)/18:1(9Z)/0:0); DG(20:4(5Z,8Z,11Z,14Z)/18:2(9Z,12Z)/0:0); DG(20:4(5Z,8Z,11Z,14Z)/18:3(6Z,9Z,12Z)/0:0); DG(20:4(5Z,8Z,11Z,14Z)/18:3(9Z,12Z,15Z)/0:0); DG(20:4(5Z,8Z,11Z,14Z)/18:4(6Z,9Z,12Z,15Z)/0:0); DG(20:4(5Z,8Z,11Z,14Z)/20:0/0:0); DG(20:4(5Z,8Z,11Z,14Z)/20:1(11Z)/0:0); DG(20:4(5Z,8Z,11Z,14Z)/20:2(11Z,14Z)/0:0); DG(20:4(5Z,8Z,11Z,14Z)/20:3(5Z,8Z,11Z)/0:0); DG(20:4(5Z,8Z,11Z,14Z)/20:3(8Z,11Z,14Z)/0:0); DG(20:4(5Z,8Z,11Z,14Z)/20:4(5Z,8Z,11Z,14Z)/0:0); DG(20:4(5Z,8Z,11Z,14Z)/20:4(8Z,11Z,14Z,17Z)/0:0); DG(20:4(5Z,8Z,11Z,14Z)/20:5(5Z,8Z,11Z,14Z,17Z)/0:0); DG(20:4(5Z,8Z,11Z,14Z)/22:0/0:0); DG(20:4(5Z,8Z,11Z,14Z)/22:1(13Z)/0:0); DG(20:4(5Z,8Z,11Z,14Z)/22:2(13Z,16Z)/0:0); DG(20:4(5Z,8Z,11Z,14Z)/22:4(7Z,10Z,13Z,16Z)/0:0); DG(20:4(5Z,8Z,11Z,14Z)/22:5(4Z,7Z,10Z,13Z,16Z)/0:0); DG(20:4(5Z,8Z,11Z,14Z)/22:5(7Z,10Z,13Z,16Z,19Z)/0:0); DG(20:4(5Z,8Z,11Z,14Z)/22:6(4Z,7Z,10Z,13Z,16Z,19Z)/0:0); DG(20:4(5Z,8Z,11Z,14Z)/24:0/0:0); DG(20:4(5Z,8Z,11Z,14Z)/24:1(15Z)/0:0); DG(20:4(8Z,11Z,14Z,17Z)/14:0/0:0); DG(20:4(8Z,11Z,14Z,17Z)/14:1(9Z)/0:0); DG(20:4(8Z,11Z,14Z,17Z)/15:0/0:0); DG(20:4(8Z,11Z,14Z,17Z)/16:0/0:0); DG(20:4(8Z,11Z,14Z,17Z)/16:1(9Z)/0:0); DG(20:4(8Z,11Z,14Z,17Z)/18:0/0:0); DG(20:4(8Z,11Z,14Z,17Z)/18:1(11Z)/0:0); DG(20:4(8Z,11Z,14Z,17Z)/18:1(9Z)/0:0); DG(20:4(8Z,11Z,14Z,17Z)/18:2(9Z,12Z)/0:0); DG(20:4(8Z,11Z,14Z,17Z)/18:3(6Z,9Z,12Z)/0:0); DG(20:4(8Z,11Z,14Z,17Z)/18:3(9Z,12Z,15Z)/0:0); DG(20:4(8Z,11Z,14Z,17Z)/18:4(6Z,9Z,12Z,15Z)/0:0); DG(20:4(8Z,11Z,14Z,17Z)/20:0/0:0); DG(20:4(8Z,11Z,14Z,17Z)/20:1(11Z)/0:0); DG(20:4(8Z,11Z,14Z,17Z)/20:2(11Z,14Z)/0:0); DG(20:4(8Z,11Z,14Z,17Z)/20:3(5Z,8Z,11Z)/0:0); DG(20:4(8Z,11Z,14Z,17Z)/20:3(8Z,11Z,14Z)/0:0); DG(20:4(8Z,11Z,14Z,17Z)/20:4(5Z,8Z,11Z,14Z)/0:0); DG(20:4(8Z,11Z,14Z,17Z)/20:4(8Z,11Z,14Z,17Z)/0:0); DG(20:4(8Z,11Z,14Z,17Z)/20:5(5Z,8Z,11Z,14Z,17Z)/0:0); DG(20:4(8Z,11Z,14Z,17Z)/22:0/0:0); DG(20:4(8Z,11Z,14Z,17Z)/22:1(13Z)/0:0); DG(20:4(8Z,11Z,14Z,17Z)/22:2(13Z,16Z)/0:0); DG(20:4(8Z,11Z,14Z,17Z)/22:4(7Z,10Z,13Z,16Z)/0:0); DG(20:4(8Z,11Z,14Z,17Z)/22:5(4Z,7Z,10Z,13Z,16Z)/0:0); DG(20:4(8Z,11Z,14Z,17Z)/22:5(7Z,10Z,13Z,16Z,19Z)/0:0); DG(20:4(8Z,11Z,14Z,17Z)/22:6(4Z,7Z,10Z,13Z,16Z,19Z)/0:0); DG(20:4(8Z,11Z,14Z,17Z)/24:0/0:0); DG(20:4(8Z,11Z,14Z,17Z)/24:1(15Z)/0:0); DG(20:5(5Z,8Z,11Z,14Z,17Z)/14:0/0:0); DG(20:5(5Z,8Z,11Z,14Z,17Z)/14:1(9Z)/0:0); DG(20:5(5Z,8Z,11Z,14Z,17Z)/15:0/0:0); DG(20:5(5Z,8Z,11Z,14Z,17Z)/16:0/0:0); DG(20:5(5Z,8Z,11Z,14Z,17Z)/16:1(9Z)/0:0); DG(20:5(5Z,8Z,11Z,14Z,17Z)/18:0/0:0); DG(20:5(5Z,8Z,11Z,14Z,17Z)/18:1(11Z)/0:0); DG(20:5(5Z,8Z,11Z,14Z,17Z)/18:1(9Z)/0:0); DG(20:5(5Z,8Z,11Z,14Z,17Z)/18:2(9Z,12Z)/0:0); DG(20:5(5Z,8Z,11Z,14Z,17Z)/18:3(6Z,9Z,12Z)/0:0); DG(20:5(5Z,8Z,11Z,14Z,17Z)/18:3(9Z,12Z,15Z)/0:0); DG(20:5(5Z,8Z,11Z,14Z,17Z)/18:4(6Z,9Z,12Z,15Z)/0:0); DG(20:5(5Z,8Z,11Z,14Z,17Z)/20:0/0:0); DG(20:5(5Z,8Z,11Z,14Z,17Z)/20:1(11Z)/0:0); DG(20:5(5Z,8Z,11Z,14Z,17Z)/20:2(11Z,14Z)/0:0); DG(20:5(5Z,8Z,11Z,14Z,17Z)/20:3(5Z,8Z,11Z)/0:0); DG(20:5(5Z,8Z,11Z,14Z,17Z)/20:3(8Z,11Z,14Z)/0:0); DG(20:5(5Z,8Z,11Z,14Z,17Z)/20:4(5Z,8Z,11Z,14Z)/0:0); DG(20:5(5Z,8Z,11Z,14Z,17Z)/20:4(8Z,11Z,14Z,17Z)/0:0); DG(20:5(5Z,8Z,11Z,14Z,17Z)/20:5(5Z,8Z,11Z,14Z,17Z)/0:0); DG(20:5(5Z,8Z,11Z,14Z,17Z)/22:0/0:0); DG(20:5(5Z,8Z,11Z,14Z,17Z)/22:1(13Z)/0:0); DG(20:5(5Z,8Z,11Z,14Z,17Z)/22:2(13Z,16Z)/0:0); DG(20:5(5Z,8Z,11Z,14Z,17Z)/22:4(7Z,10Z,13Z,16Z)/0:0); DG(20:5(5Z,8Z,11Z,14Z,17Z)/22:5(4Z,7Z,10Z,13Z,16Z)/0:0); DG(20:5(5Z,8Z,11Z,14Z,17Z)/22:5(7Z,10Z,13Z,16Z,19Z)/0:0); DG(20:5(5Z,8Z,11Z,14Z,17Z)/22:6(4Z,7Z,10Z,13Z,16Z,19Z)/0:0); DG(20:5(5Z,8Z,11Z,14Z,17Z)/24:0/0:0); DG(20:5(5Z,8Z,11Z,14Z,17Z)/24:1(15Z)/0:0); DG(22:0/14:0/0:0); DG(22:0/14:1(9Z)/0:0); DG(22:0/15:0/0:0); DG(22:0/16:0/0:0); DG(22:0/16:1(9Z)/0:0); DG(22:0/18:0/0:0); DG(22:0/18:1(11Z)/0:0); DG(22:0/18:1(9Z)/0:0); DG(22:0/18:2(9Z,12Z)/0:0); DG(22:0/18:3(6Z,9Z,12Z)/0:0); DG(22:0/18:3(9Z,12Z,15Z)/0:0); DG(22:0/18:4(6Z,9Z,12Z,15Z)/0:0); DG(22:0/20:0/0:0); DG(22:0/20:1(11Z)/0:0); DG(22:0/20:2(11Z,14Z)/0:0); DG(22:0/20:3(5Z,8Z,11Z)/0:0); DG(22:0/20:3(8Z,11Z,14Z)/0:0); DG(22:0/20:4(5Z,8Z,11Z,14Z)/0:0); DG(22:0/20:4(8Z,11Z,14Z,17Z)/0:0); DG(22:0/20:5(5Z,8Z,11Z,14Z,17Z)/0:0)